Transport, extracellular in Neisseria elongata subsp. glycolytica ATCC 29315
Subsystem of AGORA 1.03 Neisseria elongata subsp. glycolytica ATCC 29315, a genome-scale metabolic model of Neisseria elongata subsp. glycolytica ATCC 29315. It holds 131 reactions and 51 genes.

reaction | equation | compartment | EC | gene rule | PMID
2OBUTt2r: 2-Oxobutanoate transport via proton symport, reversible | 2-Oxobutanoate [extracellular space] + H+ [extracellular space] <-> 2-Oxobutanoate [cytosol] + H+ [cytosol] | several | - | - | -
ACGApts: N-Acetyl-D-glucosamine transport via PEP:Pyr PTS | N-acetyl-D-glucosamine [extracellular space] + Phosphoenolpyruvate [cytosol] -> N-acetyl-D-glucosamine 6-phosphate(2-) [cytosol] + pyruvate [cytosol] | several | - | g.2182.peg.414 and unknown genes | -
ACtr: acetate transporter | acetate [extracellular space] <-> acetate [cytosol] | several | - | - | -
ADEt2r: adenine transport in via proton symport, reversible | Adenine [extracellular space] + H+ [extracellular space] <-> Adenine [cytosol] + H+ [cytosol] | several | - | - | -
ADNCNT3tc: Adenosine Transport Cnt3 | Adenosine [extracellular space] + H+ [extracellular space] <-> Adenosine [cytosol] + H+ [cytosol] | several | - | - | -
ALAASPabc: L-alanyl-L-aspartate transport via ABC system | L-alanyl-L-aspartate [extracellular space] + ATP [cytosol] + H2O [cytosol] -> ADP [cytosol] + L-alanyl-L-aspartate [cytosol] + H+ [cytosol] + phosphate [cytosol] | several | - | g.2182.peg.1746 | -
ALAGLNabc: L-alanyl-L-glutamine transport via ABC system | L-alanyl-L-glutamine [extracellular space] + ATP [cytosol] + H2O [cytosol] -> ADP [cytosol] + L-alanyl-L-glutamine [cytosol] + H+ [cytosol] + phosphate [cytosol] | several | - | g.2182.peg.1746 | -
ALAGLUabc: L-alanyl-L-glutamate transport via ABC system | L-alanyl-L-glutamate [extracellular space] + ATP [cytosol] + H2O [cytosol] -> ADP [cytosol] + L-alanyl-L-glutamate [cytosol] + H+ [cytosol] + phosphate [cytosol] | several | - | g.2182.peg.1746 | -
ALAGLYabc: L-alanylglycine transport via ABC system | L-alanylglycine [extracellular space] + ATP [cytosol] + H2O [cytosol] -> ADP [cytosol] + L-alanylglycine [cytosol] + H+ [cytosol] + phosphate [cytosol] | several | - | g.2182.peg.1746 | -
ALAHISabc: L-alanyl-L-histidine transport via ABC system | L-alanyl-L-histidine [extracellular space] + ATP [cytosol] + H2O [cytosol] -> ADP [cytosol] + L-alanyl-L-histidine [cytosol] + H+ [cytosol] + phosphate [cytosol] | several | - | g.2182.peg.1746 | -
ALALEUabc: L-alanyl-L-leucine transport via ABC system | L-alanyl-L-leucine [extracellular space] + ATP [cytosol] + H2O [cytosol] -> ADP [cytosol] + L-alanyl-L-leucine [cytosol] + H+ [cytosol] + phosphate [cytosol] | several | - | g.2182.peg.1746 | -
ALATHRabc: L-alanyl-L-threonine transport via ABC system | L-alanyl-L-threonine [extracellular space] + ATP [cytosol] + H2O [cytosol] -> ADP [cytosol] + L-alanyl-L-threonine [cytosol] + H+ [cytosol] + phosphate [cytosol] | several | - | g.2182.peg.1746 | -
ALAt4r: Alanine-Sodium symporter | L-alanine [extracellular space] + Sodium [extracellular space] <-> L-alanine [cytosol] + Sodium [cytosol] | several | - | g.2182.peg.362 | -
ARBTpts: arbutin transport via PEP:Pyr PTS | Arbutin [extracellular space] + Phosphoenolpyruvate [cytosol] -> Arbutin 6-phosphate [cytosol] + pyruvate [cytosol] | several | - | unknown gene and g.2182.peg.414 and unknown genes | -
ASNt2r: L-asparagine reversible transport via proton symport | L-asparagine [extracellular space] + H+ [extracellular space] <-> L-asparagine [cytosol] + H+ [cytosol] | several | - | - | -
ASPt2r: L-aspartate reversible transport via proton symport | L-aspartate(1-) [extracellular space] + H+ [extracellular space] <-> L-aspartate(1-) [cytosol] + H+ [cytosol] | several | - | - | -
CAt4i: Calcium transport via proton antiport, irreversible | calcium(2+) [extracellular space] + H+ [cytosol] -> calcium(2+) [cytosol] + H+ [extracellular space] | several | - | unknown gene | -
CGLYabc: L-cysteinylglycine transport via ABC system | ATP [cytosol] + L-cysteinylglycine [extracellular space] + H2O [cytosol] -> ADP [cytosol] + L-cysteinylglycine [cytosol] + H+ [cytosol] + phosphate [cytosol] | several | - | g.2182.peg.1746 | -
CO2t: CO2 Transporter via Diffusion | CO2 [extracellular space] <-> CO2 [cytosol] | several | - | unknown gene | -
COBALTt5: cobalt transport in/out via permease (no H+) | Co2+ [cytosol] <-> Co2+ [extracellular space] | several | - | g.2182.peg.1356 | -
CSNt2: cytosine transport in via proton symport | cytosine [extracellular space] + H+ [extracellular space] -> cytosine [cytosol] + H+ [cytosol] | several | - | - | -
CYSt2r: L-cysteine reversible transport via proton symport | L-cysteine [extracellular space] + H+ [extracellular space] <-> L-cysteine [cytosol] + H+ [cytosol] | several | - | - | -
CYTDt2r: Cytidine Transport in via Proton Symport, Reversible | Cytidine [extracellular space] + H+ [extracellular space] <-> Cytidine [cytosol] + H+ [cytosol] | several | - | - | -
Cuabc: Copper transport via ABC system | ATP [cytosol] + Cu2+ [extracellular space] + H2O [cytosol] -> ADP [cytosol] + Cu2+ [cytosol] + H+ [cytosol] + phosphate [cytosol] | several | 3.6.3.4 | unknown gene | -
DADNt2r: deoxyadenosine transport in via proton symport reversible | 2-deoxyadenosine [extracellular space] + H+ [extracellular space] <-> 2-deoxyadenosine [cytosol] + H+ [cytosol] | several | - | - | -
DAPabc: M-diaminopimelic acid ABC transport | meso-2,6-Diaminoheptanedioate [extracellular space] + ATP [cytosol] + H2O [cytosol] -> meso-2,6-Diaminoheptanedioate [cytosol] + ADP [cytosol] + H+ [cytosol] + phosphate [cytosol] | several | - | unknown gene | -
DGSNt2r: Deoxyguanosine transport via proton symport reversible | Deoxyguanosine [extracellular space] + H+ [extracellular space] <-> Deoxyguanosine [cytosol] + H+ [cytosol] | several | - | - | -
D_LACt2: D-Lactate Transport via Proton Symport | H+ [extracellular space] + (R)-lactate [extracellular space] <-> H+ [cytosol] + (R)-lactate [cytosol] | several | - | - | -
FE2abc: iron (II) transport via ABC system | ATP [cytosol] + Fe2+ [extracellular space] + H2O [cytosol] -> ADP [cytosol] + Fe2+ [cytosol] + H+ [cytosol] + phosphate [cytosol] | several | - | g.2182.peg.1541 or g.2182.peg.1669 | -
FE3abc: iron (III) transport via ABC system | ATP [cytosol] + Fe3+ [extracellular space] + H2O [cytosol] -> ADP [cytosol] + Fe3+ [cytosol] + H+ [cytosol] + phosphate [cytosol] | several | 3.6.3.30 | unknown gene | -
FE3t4: iron III transport | Fe3+ [extracellular space] -> Fe3+ [cytosol] | several | - | (g.2182.peg.2152 or g.2182.peg.2641) and g.2182.peg.116 | -
FEDCabc: iron (III) dicitrate transport via ABC system | ATP [cytosol] + 2 Citrate [extracellular space] + Fe3+ [extracellular space] + H2O [cytosol] -> ADP [cytosol] + 2 Citrate [cytosol] + Fe3+ [cytosol] + H+ [cytosol] + phosphate [cytosol] | several | - | g.2182.peg.2287 | -
FOLt: Folate transport via proton simport | Folate [extracellular space] + H+ [extracellular space] <-> Folate [cytosol] + H+ [cytosol] | several | - | unknown gene | -
FORt: formate transport via diffusion | Formate [extracellular space] <-> Formate [cytosol] | several | - | - | -
FRUpts: D-fructose transport via PEP:Pyr PTS | D-Fructose [extracellular space] + Phosphoenolpyruvate [cytosol] -> D-Fructose 1-phosphate [cytosol] + pyruvate [cytosol] | several | - | unknown genes and g.2182.peg.414 and unknown genes | -
GALTpts: Galactitol transport via PEP:Pyr PTS | galactitol [extracellular space] + Phosphoenolpyruvate [cytosol] -> Galactitol 1-phosphate [cytosol] + pyruvate [cytosol] | several | - | unknown genes and g.2182.peg.414 and unknown gene | -
GALabc: D-galactose transport via ABC system | ATP [cytosol] + D-Galactose [extracellular space] + H2O [cytosol] -> ADP [cytosol] + D-Galactose [cytosol] + H+ [cytosol] + phosphate [cytosol] | several | 3.6.3.17 | g.2182.peg.1357 and (g.2182.peg.1900 or g.2182.peg.1209) and g.2182.peg.1093 | -
GAMpts: D-glucosamine transport via PEP:Pyr PTS | D-Glucosamine [extracellular space] + Phosphoenolpyruvate [cytosol] -> D-Glucosamine 6-phosphate [cytosol] + pyruvate [cytosol] | several | - | unknown gene and g.2182.peg.414 | -
GCALDt: Glycoaldehydye reversible transport | glycolaldehyde [extracellular space] <-> glycolaldehyde [cytosol] | several | - | - | -
GLCpts: D-glucose transport via PEP:Pyr PTS | D-glucose [extracellular space] + Phosphoenolpyruvate [cytosol] -> D-Glucose 6-phosphate [cytosol] + pyruvate [cytosol] | several | - | unknown gene and g.2182.peg.414 and unknown genes | -
GLNabc: L-glutamine transport via ABC system | ATP [cytosol] + L-glutamine [extracellular space] + H2O [cytosol] -> ADP [cytosol] + L-glutamine [cytosol] + H+ [cytosol] + phosphate [cytosol] | several | 3.6.3.21 | (g.2182.peg.330 or g.2182.peg.657) and unknown genes | -
GLNt2r: L-glutamine reversible transport via proton symport | L-glutamine [extracellular space] + H+ [extracellular space] <-> L-glutamine [cytosol] + H+ [cytosol] | several | - | - | -
GLUt2r: L-glutamate transport via proton symport, reversible | L-glutamate(1-) [extracellular space] + H+ [extracellular space] <-> L-glutamate(1-) [cytosol] + H+ [cytosol] | several | - | - | -
GLYASNabc: Glycyl-L-asparagine transport via ABC system | ATP [cytosol] + Glycyl-L-asparagine [extracellular space] + H2O [cytosol] -> ADP [cytosol] + Glycyl-L-asparagine [cytosol] + H+ [cytosol] + phosphate [cytosol] | several | - | g.2182.peg.1746 | -
GLYASPabc: Glycyl-L-aspartate transport via ABC system | ATP [cytosol] + Glycyl-L-aspartate [extracellular space] + H2O [cytosol] -> ADP [cytosol] + Glycyl-L-aspartate [cytosol] + H+ [cytosol] + phosphate [cytosol] | several | - | g.2182.peg.1746 | -
GLYBabc: Glycine betaine transport via ABC system | ATP [cytosol] + glycine betaine [extracellular space] + H2O [cytosol] -> ADP [cytosol] + glycine betaine [cytosol] + H+ [cytosol] + phosphate [cytosol] | several | - | g.2182.peg.2137 or g.2182.peg.2668 | -
GLYCLTt2r: glycolate transport via proton symport, reversible | glycolate [extracellular space] + H+ [extracellular space] <-> glycolate [cytosol] + H+ [cytosol] | several | - | - | -
GLYCYSabc: Gly-Cys ABC transporter | ATP [cytosol] + Gly-Cys [extracellular space] + H2O [cytosol] -> ADP [cytosol] + Gly-Cys [cytosol] + H+ [cytosol] + phosphate [cytosol] | several | - | g.2182.peg.1746 | -
GLYCt: Glycerol Transport via Channel | Glycerol [cytosol] <-> Glycerol [extracellular space] | several | - | - | -
GLYGLNabc: Glycyl-L-glutamine transport via ABC system | ATP [cytosol] + Glycyl-L-glutamine [extracellular space] + H2O [cytosol] -> ADP [cytosol] + Glycyl-L-glutamine [cytosol] + H+ [cytosol] + phosphate [cytosol] | several | - | g.2182.peg.1746 | -
GLYGLUabc: Glycyl-L-glutamate transport via ABC system | ATP [cytosol] + Glycyl-L-glutamate [extracellular space] + H2O [cytosol] -> ADP [cytosol] + Glycyl-L-glutamate [cytosol] + H+ [cytosol] + phosphate [cytosol] | several | - | g.2182.peg.1746 | -
GLYLEUPEPT1tc: Transport of Glycylleucine by the Apical Pept1 Amino Acid Transporters | Glycylleucine [extracellular space] + H+ [extracellular space] -> Glycylleucine [cytosol] + H+ [cytosol] | several | - | g.2182.peg.1746 | -
GLYMETabc: Glycyl-L-methionine transport via ABC system | ATP [cytosol] + Glycyl-L-methionine [extracellular space] + H2O [cytosol] -> ADP [cytosol] + Glycyl-L-methionine [cytosol] + H+ [cytosol] + phosphate [cytosol] | several | - | g.2182.peg.1746 | -
GLYPHEabc: Glycyl-L-phenylalanine transport via ABC system | ATP [cytosol] + Glycylphenylalanine [extracellular space] + H2O [cytosol] -> ADP [cytosol] + Glycylphenylalanine [cytosol] + H+ [cytosol] + phosphate [cytosol] | several | - | g.2182.peg.1746 | -
GLYPROabc: Glycyl-L-proline transport via ABC system | ATP [cytosol] + Glycylproline [extracellular space] + H2O [cytosol] -> ADP [cytosol] + Glycylproline [cytosol] + H+ [cytosol] + phosphate [cytosol] | several | - | g.2182.peg.1746 | -
GLYTYRabc: Glycyl-L-tyrosine transport via ABC system | ATP [cytosol] + Glycyl-L-tyrosine [extracellular space] + H2O [cytosol] -> ADP [cytosol] + Glycyl-L-tyrosine [cytosol] + H+ [cytosol] + phosphate [cytosol] | several | - | g.2182.peg.1746 | -
GLYt2r: Glycine Reversible Transport via Proton Symport | Glycine [extracellular space] + H+ [extracellular space] <-> Glycine [cytosol] + H+ [cytosol] | several | - | - | -
GTHRDt2: glutathione transport | Reduced glutathione [extracellular space] -> Reduced glutathione [cytosol] | several | - | - | -
GUAt: Transport of Guanine | Guanine [extracellular space] <-> Guanine [cytosol] | several | - | - | -
H2Ot: H2O Transport via Diffusion | H2O [extracellular space] <-> H2O [cytosol] | several | - | unknown gene | -
H2St: h2s transport (diffusion) | Hydrogen sulfide [extracellular space] <-> Hydrogen sulfide [cytosol] | several | - | - | -
HDCAt2: Hexadecanoate transport via proton symport | H+ [extracellular space] + Hexadecanoate (n-C16:0) [extracellular space] -> H+ [cytosol] + Hexadecanoate (n-C16:0) [cytosol] | several | - | g.2182.peg.2228 | -
HEMEti: Heme transport via ABC system | ATP [cytosol] + H2O [cytosol] + Protoheme [extracellular space] -> ADP [cytosol] + H+ [cytosol] + Protoheme [cytosol] + phosphate [cytosol] | several | 3.6.3.41 | - | -
HISt2r: L-histidine reversible transport via proton symport | H+ [extracellular space] + L-histidine [extracellular space] <-> H+ [cytosol] + L-histidine [cytosol] | several | - | - | -
HYXNti: Hypoxanthine transport irreversible | Hypoxanthine [extracellular space] -> Hypoxanthine [cytosol] | several | - | g.2182.peg.2208 | -
LEUt2r: L-leucine reversible transport via proton symport | H+ [extracellular space] + L-leucine [extracellular space] <-> H+ [cytosol] + L-leucine [cytosol] | several | - | - | -
LYSt2r: L-lysine reversible transport via proton symport | H+ [extracellular space] + L-lysinium(1+) [extracellular space] <-> H+ [cytosol] + L-lysinium(1+) [cytosol] | several | - | - | -
L_LACt2r: L-Lactate Reversible Transport via Proton Symport | H+ [extracellular space] + (S)-lactate [extracellular space] <-> H+ [cytosol] + (S)-lactate [cytosol] | several | - | g.2182.peg.978 or g.2182.peg.863 | -
MALTpts: maltose transport via PEP:Pyr PTS | Maltose [extracellular space] + Phosphoenolpyruvate [cytosol] -> Maltose 6-phosphate [cytosol] + pyruvate [cytosol] | several | - | unknown genes and g.2182.peg.414 and unknown gene | -
MANpts: D-mannose transport via PEP:Pyr PTS | D-Mannose [extracellular space] + Phosphoenolpyruvate [cytosol] -> D-Mannose 6-phosphate [cytosol] + pyruvate [cytosol] | several | - | unknown genes and g.2182.peg.414 | -
METALAabc: L-methionyl-L-alanine transport via ABC system | ATP [cytosol] + H2O [cytosol] + L-methionyl-L-alanine [extracellular space] -> ADP [cytosol] + H+ [cytosol] + L-methionyl-L-alanine [cytosol] + phosphate [cytosol] | several | - | g.2182.peg.1746 | -
METDabc: D-methionine transport via ABC system | ATP [cytosol] + H2O [cytosol] + D-Methionine [extracellular space] -> ADP [cytosol] + H+ [cytosol] + D-Methionine [cytosol] + phosphate [cytosol] | several | - | g.2182.peg.648 and unknown gene and g.2182.peg.890 | -
METSOX1abc: L-methionine S-oxide transport via ABC system | ATP [cytosol] + H2O [cytosol] + L-Methionine Sulfoxide [extracellular space] -> ADP [cytosol] + H+ [cytosol] + L-Methionine Sulfoxide [cytosol] + phosphate [cytosol] | several | - | g.2182.peg.648 and unknown gene and g.2182.peg.890 | -
METSOXR1r: L-methionine-S-oxide reductase, reversible | L-Methionine Sulfoxide + Reduced thioredoxin <-> H2O + L-methionine + Oxidized thioredoxin | cytosol | - | g.2182.peg.272 | -
METt2r: L-methionine reversible transport via proton symport | H+ [extracellular space] + L-methionine [extracellular space] <-> H+ [cytosol] + L-methionine [cytosol] | several | - | - | -
METSOX2abc: L-methionine R-oxide transport via ABC system | ATP [cytosol] + H2O [cytosol] + L-methionine-R-sulfoxide [extracellular space] -> ADP [cytosol] + H+ [cytosol] + L-methionine-R-sulfoxide [cytosol] + phosphate [cytosol] | several | - | g.2182.peg.890 and unknown gene and g.2182.peg.648 | -
METabc: L-methionine transport via ABC system | ATP [cytosol] + H2O [cytosol] + L-methionine [extracellular space] -> ADP [cytosol] + H+ [cytosol] + L-methionine [cytosol] + phosphate [cytosol] | several | - | g.2182.peg.890 and unknown gene and g.2182.peg.648 | -
MK8t: Menaquinone Secretion/ Uptake (Menaquinone 8) | Menaquinone 8 [cytosol] <-> Menaquinone 8 [extracellular space] | several | - | - | -
MNLpts: mannitol transport via PEP:Pyr PTS | D-Mannitol [extracellular space] + Phosphoenolpyruvate [cytosol] -> D-Mannitol 1-phosphate [cytosol] + pyruvate [cytosol] | several | - | unknown gene and g.2182.peg.414 and unknown genes | -
MNt2: manganese transport in via proton symport | H+ [extracellular space] + Mn2+ [extracellular space] -> H+ [cytosol] + Mn2+ [cytosol] | several | - | unknown gene | -
NACt2r: Nicotinic acid transport by proton symport reversible | H+ [cytosol] + Nicotinate [cytosol] <-> H+ [extracellular space] + Nicotinate [extracellular space] | several | - | - | -
NAt3_1: Sodium Proton Antiporter (H:Na Is 1:1) | H+ [extracellular space] + Sodium [cytosol] <-> H+ [cytosol] + Sodium [extracellular space] | several | - | g.2182.peg.53 or (unknown gene and g.2182.peg.53) | -
NH4tb: Transport of Ammonium ion | Ammonium [extracellular space] <-> Ammonium [cytosol] | several | - | - | -
NO3abc: nitrate transport via ABC system | ATP [cytosol] + H2O [cytosol] + Nitrate [extracellular space] -> ADP [cytosol] + H+ [cytosol] + Nitrate [cytosol] + phosphate [cytosol] | several | - | g.2182.peg.697 | -
O2t: O2 Transport (Diffusion) | O2 [extracellular space] <-> O2 [cytosol] | several | - | unknown gene | -
OCDCAt2: Octadecanoate transport via proton symport | H+ [extracellular space] + octadecanoate (n-C18:0) [extracellular space] -> H+ [cytosol] + octadecanoate (n-C18:0) [cytosol] | several | - | g.2182.peg.2228 | -
OCDCEAtr: Fatty Acid Transport via Diffusion | octadecenoate (n-C18:1) [extracellular space] <-> octadecenoate (n-C18:1) [cytosol] | several | - | - | -
ORNt2r: orntithine reversible transport in via proton symport | H+ [extracellular space] + Ornithine [extracellular space] <-> H+ [cytosol] + Ornithine [cytosol] | several | - | - | -
PHEt2r: L-phenylalanine reversible transport via proton symport | H+ [extracellular space] + L-phenylalanine [extracellular space] <-> H+ [cytosol] + L-phenylalanine [cytosol] | several | - | - | -
PIabc: phosphate transport via ABC system | ATP [cytosol] + H2O [cytosol] + phosphate [extracellular space] -> ADP [cytosol] + H+ [cytosol] + 2 phosphate [cytosol] | several | 3.6.3.27 | - | -
PIt6b: Transport of Orthophosphate | H+ [extracellular space] + phosphate [extracellular space] <-> H+ [cytosol] + phosphate [cytosol] | several | - | g.2182.peg.2096 | -
PIt7ir | 3 Sodium [extracellular space] + phosphate [extracellular space] -> 3 Sodium [cytosol] + phosphate [cytosol] | several | - | g.2182.peg.2078 | -
PPAt2: propionate transporter, irreversible | propionate [cytosol] -> propionate [extracellular space] | several | - | - | -
PPIt2e: Diphosphate export via proton symport | H+ [cytosol] + Diphosphate [cytosol] -> H+ [extracellular space] + Diphosphate [extracellular space] | several | - | g.2182.peg.2096 | -
PROabc: L-proline transport via ABC system | ATP [cytosol] + H2O [cytosol] + L-proline [extracellular space] -> ADP [cytosol] + H+ [cytosol] + phosphate [cytosol] + L-proline [cytosol] | several | - | g.2182.peg.2137 or g.2182.peg.2668 | -
PROt2r: L-Proline Reversible Transport via Proton Symport | H+ [extracellular space] + L-proline [extracellular space] <-> H+ [cytosol] + L-proline [cytosol] | several | - | - | -
PROt4: Na+/Proline-L Symporter | Sodium [extracellular space] + L-proline [extracellular space] -> Sodium [cytosol] + L-proline [cytosol] | several | - | g.2182.peg.57 | -
PTRCabc: Putrescine-ABC transport | ATP [cytosol] + H2O [cytosol] + Putrescine [extracellular space] -> ADP [cytosol] + H+ [cytosol] + phosphate [cytosol] + Putrescine [cytosol] | several | 3.6.3.31 | g.2182.peg.2246 and unknown gene and g.2182.peg.2260 and unknown genes and g.2182.peg.2116 and unknown gene | -
PYDAMabc: Pyridoxamine transport via ECF transporter | ATP [cytosol] + H2O [cytosol] + Pyridoxamine [extracellular space] -> ADP [cytosol] + H+ [cytosol] + phosphate [cytosol] + Pyridoxamine [cytosol] | several | - | - | -
PYDXNabc: Pyridoxine transport via ECF transporter | ATP [cytosol] + H2O [cytosol] + Pyridoxine [extracellular space] -> ADP [cytosol] + H+ [cytosol] + phosphate [cytosol] + Pyridoxine [cytosol] | several | - | - | -
PYDXabc: Pyridoxal transport via ECF transporter | ATP [cytosol] + H2O [cytosol] + Pyridoxal [extracellular space] -> ADP [cytosol] + H+ [cytosol] + phosphate [cytosol] + Pyridoxal [cytosol] | several | - | - | -
SALCpts: salicin transport via PEP:Pyr PTS | Phosphoenolpyruvate [cytosol] + Salicin [extracellular space] -> pyruvate [cytosol] + Salicin 6-phosphate [cytosol] | several | - | g.2182.peg.414 and unknown genes | -
SBTpts: D sorbitol transport via PEPPyr PTS | Phosphoenolpyruvate [cytosol] + D-glucitol [extracellular space] -> pyruvate [cytosol] + D-Sorbitol 6-phosphate [cytosol] | several | - | unknown genes and g.2182.peg.414 | -
SERt2r: L-serine reversible transport via proton symport | H+ [extracellular space] + L-serine [extracellular space] <-> H+ [cytosol] + L-serine [cytosol] | several | - | - | -
SHEMEabc: Siroheme transport via ABC system | ATP [cytosol] + H2O [cytosol] + Siroheme [extracellular space] -> ADP [cytosol] + H+ [cytosol] + phosphate [cytosol] + Siroheme [cytosol] | several | - | - | -
SO4t2: sulfate transport in via proton symport | H+ [extracellular space] + sulfate [extracellular space] <-> H+ [cytosol] + sulfate [cytosol] | several | - | - | -
SPMDabc: spermidine transport via ABC system | ATP [cytosol] + H2O [cytosol] + Spermidine [extracellular space] -> ADP [cytosol] + H+ [cytosol] + phosphate [cytosol] + Spermidine [cytosol] | several | 3.6.3.31 | g.2182.peg.2116 and unknown genes and g.2182.peg.2260 and g.2182.peg.2246 and unknown genes | -
SUCCt2r: succinate transport via proton symport | H+ [extracellular space] + Succinate [extracellular space] <-> H+ [cytosol] + Succinate [cytosol] | several | - | - | -
SUCpts: sucrose transport via PEP:Pyr PTS | Phosphoenolpyruvate [cytosol] + Sucrose [extracellular space] -> pyruvate [cytosol] + Sucrose 6-phosphate [cytosol] | several | - | unknown genes and g.2182.peg.414 and unknown gene | -
SULabc: sulfate transport via ABC system | ATP [cytosol] + H2O [cytosol] + sulfate [extracellular space] -> ADP [cytosol] + H+ [cytosol] + phosphate [cytosol] + sulfate [cytosol] | several | 3.6.3.25 | g.2182.peg.465 and g.2182.peg.217 and g.2182.peg.2111 and g.2182.peg.829 | -
TAURabc: taurine transport via ABC system | ATP [cytosol] + H2O [cytosol] + Taurine [extracellular space] -> ADP [cytosol] + H+ [cytosol] + phosphate [cytosol] + Taurine [cytosol] | several | 3.6.3.36 | g.2182.peg.697 | -
THMDt2r: Thymidine Transport in via Proton Symport Reversible | H+ [extracellular space] + Thymidine [extracellular space] <-> H+ [cytosol] + Thymidine [cytosol] | several | - | - | -
THMabc: thiamine transport via ABC system | ATP [cytosol] + H2O [cytosol] + Thiamin [extracellular space] -> ADP [cytosol] + H+ [cytosol] + phosphate [cytosol] + Thiamin [cytosol] | several | - | unknown gene and (g.2182.peg.406 or g.2182.peg.554) and g.2182.peg.1152 | -
THRt2r: L-threonine reversible transport via proton symport | H+ [extracellular space] + L-threonine [extracellular space] <-> H+ [cytosol] + L-threonine [cytosol] | several | - | - | -
TREpts: trehalose transport via PEP:Pyr PTS | Phosphoenolpyruvate [cytosol] + Trehalose [extracellular space] -> pyruvate [cytosol] + alpha,alpha-Trehalose 6-phosphate [cytosol] | several | 2.7.1.69 | g.2182.peg.414 and unknown genes | -
TSULabc: thiosulfate transport via ABC system | ATP [cytosol] + H2O [cytosol] + thiosulfate(2-) [extracellular space] -> ADP [cytosol] + H+ [cytosol] + phosphate [cytosol] + thiosulfate(2-) [cytosol] | several | 3.6.3.25 | g.2182.peg.2111 or g.2182.peg.465 | -
TTDCAt2: Tetradecanoate transport via proton symport | H+ [extracellular space] + tetradecanoate (n-C14:0) [extracellular space] -> H+ [cytosol] + tetradecanoate (n-C14:0) [cytosol] | several | - | g.2182.peg.2228 | -
TYRt2r: L-tyrosine reversible transport via proton symport | H+ [extracellular space] + L-tyrosine [extracellular space] <-> H+ [cytosol] + L-tyrosine [cytosol] | several | - | - | -
URAt2: uracil transport in via proton symport | H+ [extracellular space] + uracil [extracellular space] -> H+ [cytosol] + uracil [cytosol] | several | - | g.2182.peg.561 | -
URIt2r: Uridine Transport in via Proton Symport Reversible | H+ [extracellular space] + Uridine [extracellular space] <-> H+ [cytosol] + Uridine [cytosol] | several | - | - | -
VALt2r: L-valine reversible transport via proton symport | H+ [extracellular space] + L-valine [extracellular space] <-> H+ [cytosol] + L-valine [cytosol] | several | - | - | -
XANt2: xanthine transport in via proton symport | H+ [extracellular space] + Xanthine [extracellular space] -> H+ [cytosol] + Xanthine [cytosol] | several | - | g.2182.peg.872 | -
r1144: Major Facilitator (Mfs) Tcdb:2.A.18.6.3 | L-glutamate(1-) [extracellular space] + Sodium [extracellular space] -> L-glutamate(1-) [cytosol] + Sodium [cytosol] | several | - | g.2182.peg.1635 | -
r2137: Major Facilitator(MFS) TCDB:2.A.1.14.6 | Chloride [extracellular space] <-> Chloride [cytosol] | several | - | unknown gene | -
CD2t6r: cadmium transport out via antiport, reversible | Cadmium [cytosol] + H+ [extracellular space] + potassium [extracellular space] <-> Cadmium [extracellular space] + H+ [cytosol] + potassium [cytosol] | several | - | g.2182.peg.2699 | -
Kt1r: potassium transport via uniport reversible (facilitated diffusion) | potassium [extracellular space] <-> potassium [cytosol] | several | - | g.2182.peg.2670 | -
Kt3: potassium proton antiporter irreversible | H+ [extracellular space] + potassium [cytosol] -> H+ [cytosol] + potassium [extracellular space] | several | - | g.2182.peg.2076 or g.2182.peg.2180 | -
ZN2t4: Zinc transport out via antiport | H+ [extracellular space] + potassium [extracellular space] + Zinc [cytosol] <-> H+ [cytosol] + potassium [cytosol] + Zinc [extracellular space] | several | - | g.2182.peg.2699 | -
ZNabc: zinc transport via ABC system | ATP [cytosol] + H2O [cytosol] + Zinc [extracellular space] -> ADP [cytosol] + H+ [cytosol] + phosphate [cytosol] + Zinc [cytosol] | several | 3.6.3.5 | g.2182.peg.976 and g.2182.peg.80 and g.2182.peg.228 | -
MG2abc: magnesium transport via ABC system | ATP [cytosol] + H2O [cytosol] + magnesium [extracellular space] -> ADP [cytosol] + H+ [cytosol] + magnesium [cytosol] + phosphate [cytosol] | several | 3.6.3.2 | unknown gene | -
MGt5: magnesium transport in/out via permease (no H+) | magnesium [cytosol] <-> magnesium [extracellular space] | several | - | g.2182.peg.404 or g.2182.peg.1356 | -